Pentose phosphate pathway in Anaerotignum propionicum DSM 1682 X2
Subsystem of EMBL GEMs Anaerotignum propionicum DSM 1682 X2, a genome-scale metabolic model of Anaerotignum propionicum DSM 1682 X2. It holds 9 reactions and 9 genes.
The model file names no subsystems; reactions are grouped by the subsystem or pathway that their identifiers have in BiGG, VMH, KEGG or MetaCyc, so a group may be only a fragment of its pathway.

- 2-Dehydro-3-deoxy-D-gluconate 6-phosphate → Glyceraldehyde 3-phosphate + Pyruvate in the cytosol. 2-dehydro-3-deoxy-phosphogluconate aldolase (EC 4.1.2.55), encoded by WP_066048447.1.
- Glyceraldehyde 3-phosphate + Sedoheptulose 7-phosphate ⇌ D-Erythrose 4-phosphate + D-Fructose 6-phosphate in the cytosol. Transaldolase (EC 2.2.1.2), encoded by WP_066047572.1.
- D-Erythrose 4-phosphate + D-Xylulose 5-phosphate ⇌ D-Fructose 6-phosphate + Glyceraldehyde 3-phosphate in the cytosol. Transketolase (EC 2.2.1.1), encoded by WP_066047574.1.
- Alpha-D-Ribose 5-phosphate + D-Xylulose 5-phosphate ⇌ Glyceraldehyde 3-phosphate + Sedoheptulose 7-phosphate in the cytosol. Transketolase (EC 2.2.1.1), encoded by WP_066047574.1.
- ATP + Sedoheptulose 7-phosphate → ADP + H+ + Sedoheptulose 1,7-bisphosphate in the cytosol. Phosphofructokinase (s7p) (EC 2.7.1.11), encoded by WP_066048499.1 or WP_066049360.1 or WP_066054021.1.
- H2O + Sedoheptulose 1,7-bisphosphate → Phosphate + Sedoheptulose 7-phosphate in the cytosol. Sedoheptulose-bisphosphatase (EC 3.1.3.37), no gene assigned.
- D-Glucose 6-phosphate ⇌ Beta D glucose 6 phosphate in the cytosol. Glucose 6 phosphate isomerase (EC 5.3.1.9), encoded by WP_066052918.1.
- Alpha-D-Ribose 5-phosphate ⇌ D-Ribulose 5-phosphate in the cytosol. Ribose-5-phosphate isomerase (EC 5.3.1.6), encoded by WP_066052786.1.
- D-Ribulose 5-phosphate ⇌ D-Xylulose 5-phosphate in the cytosol. Ribulose 5-phosphate 3-epimerase (EC 5.1.3.1), encoded by WP_066054001.1.

Genes: WP_066048447.1, WP_066052918.1, WP_066048499.1, WP_066049360.1, WP_066054021.1, WP_066054001.1, WP_066052786.1, WP_066047572.1, WP_066047574.1